Arginine and proline metabolism in Rothia mucilaginosa ATCC 25296
Subsystem of AGORA2 Rothia mucilaginosa ATCC 25296, a genome-scale metabolic model of Rothia mucilaginosa ATCC 25296, version 2.01. It holds 22 reactions and 20 genes.

- 1-Pyrroline-4-hydroxy-2-carboxylate + H2O + H+ <-> 2,5-Dioxopentanoate + Ammonium in the cytosol. 1-Pyrroline-4-hydroxy-2-carboxylate aminohydrolase (decyclizing) (EC 3.5.4.22), encoded by ribD [ROTMU0001_RS00320]. MetaNetX MNXR93752.
- 5-Deoxyadenosine + H2O -> 5-deoxyribose + Adenine in the cytosol. 5-deoxyadenosine nuclosidase, no gene assigned.
- N(2)-acetyl-L-ornithine + Carbamoyl phosphate -> N-Acetyl-L-citrulline + phosphate in the cytosol. N-acetylornithine carbamoyltransferase (EC 2.1.3.9), encoded by tkt [ROTMU0001_RS07965] or tkt [WP_005509116.1]. MetaNetX MNXR8742.
- 4-Aminobutanoate + L-arginine <-> 4-Guanidinobutanoate + Ornithine in the cytosol. L-Arginine:glycine amidinotransferase, encoded by tal [WP_005509117.1] or tal [ROTMU0001_RS07970].
- 2-Oxoglutarate + Ornithine <-> 3,4-Dihydro-2H-Pyrrole-2-carboxylate + L-glutamate + H2O + H+ in the cytosol. L-ornithine:2-oxoglutarate aminotransferase, encoded by dapC [WP_005508485.1].
- N(2)-acetyl-L-ornithine + L-glutamate <-> N-acetyl-L-glutamate(2-) + Ornithine in the cytosol. ornithine transacetylase (EC 2.3.1.35), encoded by 553201.3.484_17.peg. MetaNetX MNXR32051.
- Ornithine -> Ammonium + L-proline in the cytosol. ornithine cyclodeaminase (EC 4.3.1.12), encoded by 553201.3.452.peg. MetaNetX MNXR83536.
- NADP+ + L-proline <-> 1-Pyrroline-5-carboxylate + 2 H+ + NADPH in the cytosol. L-ProlineNADP+ 5-oxidoreductase (EC 1.5.1.2), encoded by proC [ROTMU0001_RS04095] or proC [WP_005504723.1]. MetaNetX MNXR7299.
- NAD+ + L-proline -> 1-Pyrroline-5-carboxylate + 2 H+ + NADH in the cytosol. L-ProlineNAD+ 5-Oxidoreductase (EC 1.5.1.2, 1.5.99.8), encoded by proC [WP_005504723.1] or proC [ROTMU0001_RS04095]. Rhea 14108; KEGG R01248; MetaNetX MNXR102303.
- FAD + L-proline -> 1-Pyrroline-5-carboxylate + FADH2 + H+ in the cytosol. Proline Dehydrogenase (EC 1.5.-.-, 1.5.99.8), encoded by ROTMU0001_RS01385. KEGG R10507; MetaNetX MNXR103187.
- 2-Oxocarboxylate + Ornithine <-> L-Glutamate 5-semialdehyde + H+ + L-2-Amino acid in the cytosol. L-Ornithine:2-oxo-acid aminotransferase, encoded by dapC [WP_005508485.1].
- 2-Oxoglutarate + Ornithine -> L-Glutamate 5-semialdehyde + L-glutamate in the cytosol. ornithine transaminase (EC 2.6.1.13), encoded by dapC [WP_005508485.1]. MetaNetX MNXR32050.
- creatinine + H2O + H+ <-> N-Methylhydantoin + Ammonium in the cytosol. Creatinine iminohydrolase, encoded by ribB [ROTMU0001_RS00315] or ROTMU0001_RS00310.
- 2-Oxoglutarate + erythro-4-hydroxy-L-glutamate(1-) -> 4-hydroxy-2-oxoglutarate(2-) + L-glutamate in the cytosol. L-Erythro-4-Hydroxyglutamate:2-Oxoglutarate Aminotransferase (EC 2.6.1.1), encoded by ROTMU0001_RS04385 or ROTMU0001_RS04385 [WP_005508355.1] or ROTMU0001_RS04980. MetaNetX MNXR33771.
- gamma-glutamyl-gamma-butyraldehyde + H2O + NADP+ <-> gamma-glutamyl-gamma aminobutyric acid + 2 H+ + NADPH in the cytosol. gamma-glutamyl-gamma aminobutyric acid dehydrogenase (EC 1.2.1.-), encoded by asd [WP_005508340.1] or asd [ROTMU0001_RS04335]. MetaNetX MNXR2598.
- gamma-glutamyl-gamma-butyraldehyde + H2O + NAD+ <-> gamma-glutamyl-gamma aminobutyric acid + 2 H+ + NADH in the cytosol. Gamma-glutamyl-gamma aminobutyric acid dehydrogenase, NAD (EC 1.2.1.-), encoded by asd [WP_005508340.1] or asd [ROTMU0001_RS04335]. MetaNetX MNXR85589.
- ATP + Reduced glutathione + Spermidine -> ADP + Glutathionylspermidine + H+ + phosphate in the cytosol. Glutathionylspermidine synthetase (EC 6.3.1.8), encoded by ROTMU0001_RS06755 [WP_005508865.1]. MetaNetX MNXR2823.
- S-Adenosyl-L-methionine + [Myeline basic protein] L-arginine <-> S-Adenosyl-L-homocysteine + H+ + [Myeline basic protein] N(omega)-methyl-L-arginine in the cytosol. S-Adenosyl-L-methionine:[myelin-basic-protein]-arginine N-omega methyltransferase, encoded by ROTMU0001_RS05760 [WP_005508628.1] or ROTMU0001_RS05465 [WP_005508562.1].
- 5-Methylthioadenosine + H2O -> 5-Methylthio-D-ribose + Adenine in the cytosol. methylthioadenosine nucleosidase (EC 3.2.2.16), encoded by mtnN [ROTMU0001_RS02260] and mtnN [ROTMU0001_RS02260]. MetaNetX MNXR3638.
- trans-4-hydroxy-L-proline + FAD <-> L-1-Pyrroline-3-hydroxy-5-carboxylate + FADH2 + H+ in the cytosol. Proline dehydrogenase (trans-4-Hydroxy-L-proline) (EC 1.5.99.8), encoded by ROTMU0001_RS01385. MetaNetX MNXR85051.
- Putrescine + Spermidine <-> trimethylenediaminium + Homospermidine in the cytosol. Spermidine:putrescine 4-aminobutyltransferase, encoded by (ROTMU0001_RS08860 [WP_005509298.1] or ROTMU0001_RS08860) or (ROTMU0001_RS06650 [WP_005508842.1] or ROTMU0001_RS08320 [WP_005509182.1]).
- 2 Putrescine <-> Homospermidine + Ammonium in the cytosol. Putrescine:putrescine 4-aminobutyltransferase (ammonia-forming), encoded by ROTMU0001_RS08860 or ROTMU0001_RS08860 [WP_005509298.1].

Genes: ribD, tkt, tal, ribB, ROTMU0001_RS00310, ROTMU0001_RS04385, ROTMU0001_RS04980, asd, ROTMU0001_RS06755, ROTMU0001_RS05760, ROTMU0001_RS05465, mtnN, dapC, 553201.3.452.peg, 553201.3.484_17.peg, proC, ROTMU0001_RS01385, ROTMU0001_RS08860, ROTMU0001_RS06650, ROTMU0001_RS08320